# Glycerolipid metabolism - Cyanobacterium endosymbiont of Epithemia clementina
KEGG pathway ceec00561
Organism: Cyanobacterium endosymbiont of Epithemia clementina (Prokaryotes > Bacteria > Cyanobacteriota > unclassified Cyanobacteria)
Genes are placed on KEGG's reference pathway by orthology. The organism may not use every step.
Only part of this genome's gene assignments is listed here.
Class: Metabolism > Lipid metabolism

[Reactions]
- UDP-glucose => UDP-6-sulfoquinovose. UDP-glucose + Sulfite <=> UDP-6-sulfoquinovose + H2O (R05775, EC 3.13.1.1). Catalysed by UDP-sulfoquinovose synthase: P3F56_06605.
- Glycerol => sn-Glycerol 3-phosphate. ATP + Glycerol <=> ADP + sn-Glycerol 3-phosphate (R00847, EC 2.7.1.30). Catalysed by glycerol kinase: glpK (P3F56_01355).
- Acyl phosphate + sn-Glycerol 3-phosphate => 1-Acyl-sn-glycerol 3-phosphate. Acyl phosphate + sn-Glycerol 3-phosphate <=> 1-Acyl-sn-glycerol 3-phosphate + Orthophosphate (R12241, EC 2.3.1.275). Catalysed by acyl phosphate:glycerol-3-phosphate acyltransferase: plsY (P3F56_09290).
- 1,2-Diacyl-sn-glycerol => 3-D-Glucosyl-1,2-diacylglycerol. UDP-glucose + 1,2-Diacyl-sn-glycerol <=> UDP + 3-D-Glucosyl-1,2-diacylglycerol (R02689, EC 2.4.1.336). Catalysed by 1,2-diacylglycerol 3-beta-glucosyltransferase: P3F56_03135.
- Acyl-[acyl-carrier protein] => Acyl phosphate. Acyl-[acyl-carrier protein] + Orthophosphate <=> Acyl phosphate + Acyl-carrier protein (R12240, EC 2.3.1.274). Catalysed by phosphate acyltransferase: plsX (P3F56_06480).
